One subsystem of GCA_003697165.2 (dienerlab/2026_strain_course), a genome-scale metabolic model of an organism or community that the file does not name: 13 reactions and 6 genes.

1. 4-hydroxyphenylacetate carboxy-lyase, EC 4.1.1.83
   H+ + 4-Hydroxyphenylacetate -> CO2 + p-Cresol  (cytosol)
   Genes: CP033092_2_3039 or CP033092_2_4093 or CP033092_2_4333

2. methionine aminotransferase, EC 2.6.1.1, 2.6.1.57, 2.6.1.5, 2.6.1.27
   L-Tyrosine + 4-methylthio 2-oxobutyrate <-> L-Methionine + p-hydroxyphenylpyruvate  (cytosol)
   Genes: CP033092_2_2931 or CP033092_2_4223

3. 2-keto-4-methylthiobutyrate transamination, EC 2.6.1.1, 2.6.1.57, 2.6.1.27
   L-Glutamate + 4-methylthio 2-oxobutyrate <-> 2-Oxoglutarate + L-Methionine  (cytosol)
   Genes: CP033092_2_2931 or CP033092_2_4223 or CP033092_2_4529

4. L-Aspartate:2-oxoglutarate aminotransferase, EC 2.6.1.1, 2.6.1.57, 2.6.1.27
   2-Oxoglutarate + L-Aspartate <-> L-Glutamate + Oxaloacetate  (cytosol)
   Genes: CP033092_2_2931 or CP033092_2_4223 or CP033092_2_4529

5. L-Tryptophan:2-oxoglutarate aminotransferase, EC 2.6.1.1, 2.6.1.57, 2.6.1.27
   2-Oxoglutarate + L-Tryptophan <-> L-Glutamate + Indolepyruvate  (cytosol)
   Genes: CP033092_2_2931 or CP033092_2_4223 or CP033092_2_4529

6. L-Phenylalanine:2-oxoglutarate aminotransferase, EC 2.6.1.1, 2.6.1.57, 2.6.1.27
   2-Oxoglutarate + L-Phenylalanine <-> L-Glutamate + Phenylpyruvate  (cytosol)
   Genes: CP033092_2_2931 or CP033092_2_4223 or CP033092_2_4529

7. L-Tyrosine:2-oxoglutarate aminotransferase, EC 2.6.1.1, 2.6.1.57, 2.6.1.27
   2-Oxoglutarate + L-Tyrosine <-> L-Glutamate + p-hydroxyphenylpyruvate  (cytosol)
   Genes: CP033092_2_2931 or CP033092_2_4223 or CP033092_2_4529

8. L-Cysteine:2-oxoglutarate aminotransferase, EC 2.6.1.1, 2.6.1.57, 2.6.1.27
   2-Oxoglutarate + L-Cysteine <-> L-Glutamate + Mercaptopyruvate  (cytosol)
   Genes: CP033092_2_2931 or CP033092_2_4223 or CP033092_2_4529

9. L-Cysteate:2-oxoglutarate aminotransferase, EC 2.6.1.1, 2.6.1.57, 2.6.1.27
   2-Oxoglutarate + L-Cysteate <-> L-Glutamate + 3-Sulfopyruvate  (cytosol)
   Genes: CP033092_2_2931 or CP033092_2_4223 or CP033092_2_4529

10. 3-Sulfino-L-alanine:2-oxoglutarate aminotransferase, EC 2.6.1.1, 2.6.1.57, 2.6.1.27
   2-Oxoglutarate + 3-Sulfinoalanine <-> L-Glutamate + 3-Sulfinopyruvate  (cytosol)
   Genes: CP033092_2_2931 or CP033092_2_4223 or CP033092_2_4529

11. 5-Hydroxy-L-tryptophan:2-oxoglutarate aminotransferase, EC 2.6.1.1, 2.6.1.57, 2.6.1.27
   2-Oxoglutarate + 5-Hydroxy-L-tryptophan <-> L-Glutamate + 5-Hydroxyindolepyruvate  (cytosol)
   Genes: CP033092_2_2931 or CP033092_2_4223 or CP033092_2_4529

12. L-erythro-4-Hydroxyglutamate:2-oxoglutarate aminotransferase, EC 2.6.1.1, 2.6.1.57, 2.6.1.27
   2-Oxoglutarate + (2S,4R)-2-amino-4-hydroxypentanedioate <-> L-Glutamate + (2R)-2-hydroxy-4-oxopentanedioate  (cytosol)
   Genes: CP033092_2_2931 or CP033092_2_4223 or CP033092_2_4529

13. L-arogenate:2-oxoglutarate aminotransferase, EC 2.6.1.1, 2.6.1.57, 2.6.1.27
   Oxaloacetate + Pretyrosine <-> L-Aspartate + Prephenate  (cytosol)
   Genes: CP033092_2_2931 or CP033092_2_4223 or CP033092_2_4529

Subsystem: L-tyrosine degradation IV (to 4-methylphenol)